# Cardiolipin Biosynthesis CL(22:5(4Z,7Z,10Z,13Z,16Z)/22:5(4Z,7Z,10Z,13Z,16Z)/22:6(4Z,7Z,10Z,13Z,16Z,19Z)/18:4(6Z,9Z,12Z,15Z)) (SMP0340901)

Organism: Mus musculus
Category: Metabolite Pathway / Metabolic

## Description
Cardiolipin (CL) is an important component of the inner mitochondrial membrane where it constitutes about 20% of the total lipid composition. It is essential for the optimal function of numerous enzymes that are involved in mitochondrial energy metabolism (Wikipedia). Cardiolipin biosynthesis occurs mainly in the mitochondria, but there also exists an alternative synthesis route for CDP-diacylglycerol that takes place in the endoplasmic reticulum. This second route may supplement this pathway. All membrane-localized enzymes are coloured dark green in the image. First, dihydroxyacetone phosphate (or glycerone phosphate) from glycolysis is used by the cytosolic enzyme glycerol-3-phosphate dehydrogenase [NAD(+)] to synthesize sn-glycerol 3-phosphate. Second, the mitochondrial outer membrane enzyme glycerol-3-phosphate acyltransferase esterifies an acyl-group to the sn-1 position of sn-glycerol 3-phosphate to form 1-acyl-sn-glycerol 3-phosphate (lysophosphatidic acid or LPA). Third, the enzyme 1-acyl-sn-glycerol-3-phosphate acyltransferase converts LPA into phosphatidic acid (PA or 1,2-diacyl-sn-glycerol 3-phosphate) by esterifying an acyl-group to the sn-2 position of the glycerol backbone. PA is then transferred to the inner mitochondrial membrane to continue cardiolipin synthesis. Fourth, magnesium-dependent phosphatidate cytidylyltransferase catalyzes the conversion of PA into CDP-diacylglycerol. Fifth, CDP-diacylglycerol--glycerol-3-phosphate 3-phosphatidyltransferase synthesizes phosphatidylglycerophosphate (PGP). Sixth, phosphatidylglycerophosphatase and protein-tyrosine phosphatase dephosphorylates PGP to form phosphatidylglycerol (PG). Last, cardiolipin synthase catalyzes the synthesis of cardiolipin by transferring a phosphatidyl group from a second CDP-diacylglycerol to PG. It requires a divalent metal cation cofactor.

## References
PMID 3027100, PMID 3755721, PMID 3015943, PMID 1721057, PMID 16682971, PMID 16141072